Reactions with no subsystem in Tannerella forsythia 92A2 (part 1 of 2)
Subsystem of KBase model GCF_000238215.1, a genome-scale metabolic model of Tannerella forsythia 92A2. It holds 190 reactions and 145 genes.

- ATP + CoA + fa6 → PPi + AMP + fa6coa in the cytosol. FACOAL160(ISO) (EC 6.2.1.3), encoded by BFO_RS02845 and BFO_RS13100 and BFO_RS04145.
- fa6coa + 1-isohexadecanoyl-sn-glycerol 3-phosphate → CoA + H+ + 1,2-diisohexadecanoyl-sn-glycerol 3-phosphate in the cytosol. isohexadecanoyl-1-acylglycerol-3-phosphate O-acyltransferase (EC 2.3.1.51), encoded by BFO_RS00035.
- CTP + 1,2-diisohexadecanoyl-sn-glycerol 3-phosphate ⇌ PPi + H+ + CDP-1,2-diisohexadecanoylglycerol in the cytosol. isohexadecanoyl-phosphatidate cytidylyltransferase (EC 2.7.7.41), encoded by BFO_RS10280.
- L-Serine + CDP-1,2-diisohexadecanoylglycerol → CMP + 2 H+ + Diisohexadecanoylphosphatidylserine in the cytosol. isohexadecanoyl-CDPdiacylglycerol-serine O-phosphatidyltransferase (EC 2.7.8.8), encoded by BFO_RS08290.
- 2 H+ + Diisohexadecanoylphosphatidylserine ⇌ CO2 + Diisohexadecanoylphosphatidylethanolamine in the cytosol. isohexadecanoyl-phosphatidylserine decarboxylase (EC 4.1.1.65), encoded by BFO_RS08285.
- ATP + 1,2-Diisohexadecanoyl-sn-glycerol ⇌ ADP + 1,2-diisohexadecanoyl-sn-glycerol 3-phosphate in the cytosol. isohexadecanoyl-Diacylglycerol kinase (EC 2.7.1.107), encoded by BFO_RS09910.
- CoA + 2 H+ + 14-methyl-pentadecanoyl-ACP ⇌ fa6coa + ACP in the cytosol. 14-methyl-pentadecanoyl-ACP:[acyl-carrier-protein] transferase (EC 2.3.1.0), encoded by fabD [BFO_RS13805].
- CoA + Myristoyl-ACP ⇌ Myristoyl-CoA + ACP in the cytosol. [Acyl-carrier-protein] acetyltransferase, encoded by fabD [BFO_RS13805].
- H+ + Myristoyl-CoA + 1-tetradecanoyl-sn-glycerol 3-phosphate → CoA + 1,2-ditetradecanoyl-sn-glycerol 3-phosphate in the cytosol. myristoyl-1-acylglycerol-3-phosphate O-acyltransferase (EC 2.3.1.51), encoded by BFO_RS00035.
- CoA + H+ + Octodecanoyl-ACP ⇌ strcoa + ACP in the cytosol. stearyl-ACP:[acyl-carrier-protein] transferase (EC 2.3.1.3), encoded by fabD [BFO_RS13805].
- H+ + strcoa + 1-octadecanoyl-sn-glycerol 3-phosphate → CoA + 1,2-dioctadecanoyl-sn-glycerol 3-phosphate in the cytosol. stearoyl-1-acylglycerol-3-phosphate O-acyltransferase (EC 2.3.1.51), encoded by BFO_RS00035.
- CoA + 2 H+ + 13-methyl-tetra-decanoyl-ACP ⇌ fa3coa + ACP in the cytosol. 13-methyl-tetra-decanoyl-ACP:[acyl-carrier-protein] transferase (EC 2.3.1.0), encoded by fabD [BFO_RS13805].
- fa3coa + 1-isopentadecanoyl-sn-glycerol 3-phosphate → CoA + H+ + 1,2-diisopentadecanoyl-sn-glycerol 3-phosphate in the cytosol. isopentadecanoyl-1-acylglycerol-3-phosphate O-acyltransferase (EC 2.3.1.51), encoded by BFO_RS00035.
- ATP + 1,2-Diisopentadecanoyl-sn-glycerol ⇌ ADP + 1,2-diisopentadecanoyl-sn-glycerol 3-phosphate in the cytosol. isopentadecanoyl-Diacylglycerol kinase (EC 2.7.1.107), encoded by BFO_RS09910.
- CTP + 1,2-diisopentadecanoyl-sn-glycerol 3-phosphate ⇌ PPi + H+ + CDP-1,2-diisopentadecanoylglycerol in the cytosol. isopentadecanoyl-phosphatidate cytidylyltransferase (EC 2.7.7.41), encoded by BFO_RS10280.
- L-Serine + CDP-1,2-diisopentadecanoylglycerol → CMP + 2 H+ + Diisopentadecanoylphosphatidylserine in the cytosol. isopentadecanoyl-CDPdiacylglycerol-serine O-phosphatidyltransferase (EC 2.7.8.8), encoded by BFO_RS08290.
- 2 H+ + Diisopentadecanoylphosphatidylserine ⇌ CO2 + Diisopentadecanoylphosphatidylethanolamine in the cytosol. isopentadecanoyl-phosphatidylserine decarboxylase (EC 4.1.1.65), encoded by BFO_RS08285.
- 2-Methylbutyryl-CoA + ACP ⇌ CoA + H+ + 2-methylbutyryl-ACP in the cytosol. 2-methylbutanoyl-CoA:[acyl-carrier-protein] transferase (EC 2.3.1.0), encoded by fabD [BFO_RS13805].
- Malonyl-acyl-carrierprotein- + 2-methylbutyryl-ACP → CO2 + ACP + 4-methyl-3-oxo-hexanoyl-ACP in the cytosol. 4-methyl-3-oxo-hexanoyl-ACP:malonyl-[acyl-carrier-protein] C-acyltransferase (decarboxylating) (EC 2.3.1.0), encoded by BFO_RS04940 and BFO_RS09485 and BFO_RS04680 and fabF [BFO_RS04780] and BFO_RS05685 and BFO_RS02175.
- Isobutyryl-CoA + ACP ⇌ CoA + H+ + isobutyryl-ACP in the cytosol. 2-methylpropionyl-CoA:[acyl-carrier-protein] transferase (EC 2.3.1.0), encoded by fabD [BFO_RS13805].
- Malonyl-acyl-carrierprotein- + isobutyryl-ACP → CO2 + ACP + 4-methyl-3-oxo-pentanoyl-ACP in the cytosol. 2-methylpropionyl-ACP:malonyl-[acyl-carrier-protein] C-acyltransferase (decarboxylating) (EC 2.3.1.0), encoded by BFO_RS04940 and BFO_RS09485 and BFO_RS04680 and fabF [BFO_RS04780] and BFO_RS05685 and BFO_RS02175.
- CoA + 2 H+ + 14-methyl-hexa-decanoyl-ACP ⇌ fa12coa + ACP in the cytosol. 14-methyl-hexa-decanoyl-ACP:[acyl-carrier-protein] transferase (EC 2.3.1.0), encoded by fabD [BFO_RS13805].
- fa12coa + 1-anteisoheptadecanoyl-sn-glycerol 3-phosphate → CoA + H+ + 1,2-dianteisoheptadecanoyl-sn-glycerol 3-phosphate in the cytosol. anteisoheptadecanoyl-1-acylglycerol-3-phosphate O-acyltransferase (EC 2.3.1.51), encoded by BFO_RS00035.
- ATP + 1,2-Dianteisoheptadecanoyl-sn-glycerol ⇌ ADP + 1,2-dianteisoheptadecanoyl-sn-glycerol 3-phosphate in the cytosol. anteisoheptadecanoyl-Diacylglycerol kinase (EC 2.7.1.107), encoded by BFO_RS09910.
- CTP + 1,2-dianteisoheptadecanoyl-sn-glycerol 3-phosphate ⇌ PPi + H+ + CDP-1,2-dianteisoheptadecanoylglycerol in the cytosol. anteisoheptadecanoyl-phosphatidate cytidylyltransferase (EC 2.7.7.41), encoded by BFO_RS10280.
- L-Serine + CDP-1,2-dianteisoheptadecanoylglycerol → CMP + 2 H+ + Dianteisoheptadecanoylphosphatidylserine in the cytosol. anteisoheptadecanoyl-CDPdiacylglycerol-serine O-phosphatidyltransferase (EC 2.7.8.8), encoded by BFO_RS08290.
- 2 H+ + Dianteisoheptadecanoylphosphatidylserine ⇌ CO2 + Dianteisoheptadecanoylphosphatidylethanolamine in the cytosol. anteisoheptadecanoyl-phosphatidylserine decarboxylase (EC 4.1.1.65), encoded by BFO_RS08285.
- 35.5403 H2O + 40.1102 ATP + 0.00309647 NAD + 0.00309647 NADP + 0.00309647 CoA + 0.00309647 FAD + 0.00309647 Pyridoxal phosphate + 0.00309647 S-Adenosyl-L-methionine + 0.219088 L-Glutamate + 0.00309647 Heme + 0.00309647 Mn2+ + 0.50987 Glycine + 0.00309647 Zn2+ + 0.427934 L-Alanine + 0.135407 GTP + 0.285438 L-Lysine + 0.200831 L-Aspartate + 0.00309647 GSH + 0.00309647 Sulfate + 0.246697 L-Arginine + 0.0841036 CTP + 0.219088 L-Glutamine + 0.179456 L-Serine + 0.00309647 TPP + 0.00309647 Cu2+ + 0.127801 L-Methionine + 0.0908319 UTP + 0.00309647 Ca2+ + 0.0472019 L-Tryptophan + 0.154519 L-Phenylalanine + 0.120677 L-Tyrosine + 0.0761465 L-Cysteine + 0.00309647 Tetrahydrofolate + 0.00309647 Cl- + 0.375389 L-Leucine + 0.0169824 dATP + 0.00309647 Putrescine + 0.0792636 L-Histidine + 0.184355 L-Proline + 0.200831 L-Asparagine + 0.00309647 Co2+ + 0.352233 L-Valine + 0.211073 L-Threonine + 0.00309647 Calomide + 0.00309647 10-Formyltetrahydrofolate + 0.00309647 K+ + 0.00309647 Riboflavin + 0.0150599 dGTP + 0.00309647 Mg + 0.00309647 Spermidine + 0.241799 L-Isoleucine + 0.00309647 5-Methyltetrahydrofolate + 0.0150599 dCTP + 0.0169824 TTP + 0.00309647 Siroheme + 0.0250106 Bactoprenyl diphosphate + 0.00309647 Fe2+ + 0.00309647 fe3 + 0.00309647 ACP + 0.00309647 2-Demethylmenaquinone 8 + 0.0250106 core oligosaccharide lipid A + 0.00309647 Menaquinone 8 + 0.010648 phosphatidylethanolamine dioctadecanoyl + 0.010648 Phosphatidylglycerol dioctadecanoyl + 0.00309647 Ubiquinone-8 + 0.0250106 Peptidoglycan polymer (n subunits) + 0.010648 Diisoheptadecanoylphosphatidylethanolamine + 0.010648 Dianteisoheptadecanoylphosphatidylethanolamine + 0.010648 Diisoheptadecanoylphosphatidylglycerol + 0.010648 Dianteisoheptadecanoylphosphatidylglycerol + 0.010648 Stearoylcardiolipin (B. subtilis) + 0.010648 Isoheptadecanoylcardiolipin (B. subtilis) + 0.010648 Anteisoheptadecanoylcardiolipin (B. subtilis) + Protein biosynthesis + DNA replication + RNA transcription → 40 ADP + 39.9969 Phosphate + 0.484603 PPi + 40 H+ + 0.00309647 Dimethylbenzimidazole + 0.00309647 Cobinamide + Biomass + 0.00309647 apo-ACP + 0.0250106 Peptidoglycan polymer (n-1 subunits) in the cytosol. GramNegativeBiomass auto biomass, no gene assigned.
- Undecaprenyl-diphospho-N-acetylmuramoyl--N-acetylglucosamine-L-ala-D-glu-meso-2-6-diaminopimeloyl-D-ala-D-ala + Peptidoglycan polymer (n-1 subunits) ⇌ Bactoprenyl diphosphate + Peptidoglycan polymer (n subunits) in the cytosol. Peptidoglycan subunit synthesis, encoded by pbpC [BFO_RS02105].
- Glycerol-3-phosphate + CDP-1,2-dianteisoheptadecanoylglycerol → CMP + Dianteisoheptadecanoylphosphatidylglycerophosphate in the cytosol. anteisoheptadecanoyl-CDPdiacylglycerol:sn-glycerol-3-phosphate 3-phosphatidyltransferase (EC 2.7.8.5), no gene assigned.
- H2O + Dianteisoheptadecanoylphosphatidylglycerophosphate → Phosphate + H+ + Dianteisoheptadecanoylphosphatidylglycerol in the cytosol. anteisoheptadecanoyl-Phosphatidylglycerophosphate phosphohydrolase (EC 3.1.3.27), no gene assigned.
- 2 Dianteisoheptadecanoylphosphatidylglycerol ⇌ Glycerol + Anteisoheptadecanoylcardiolipin (B. subtilis) in the cytosol. anteisoheptadecanoyl-cardiolipin synthase, encoded by cls [BFO_RS07980].
- 2 Phosphatidylglycerol dioctadecanoyl ⇌ Glycerol + Stearoylcardiolipin (B. subtilis) in the cytosol. stearoyl-cardiolipin synthase, encoded by cls [BFO_RS07980].
- 2 Diisoheptadecanoylphosphatidylglycerol ⇌ Glycerol + Isoheptadecanoylcardiolipin (B. subtilis) in the cytosol. isoheptadecanoyl-cardiolipin synthase, encoded by cls [BFO_RS07980].
- 2 Phosphatidylglycerol ditetradecanoyl ⇌ Glycerol + Myristoylcardiolipin (B. subtilis) in the cytosol. myristoyl-cardiolipin synthase, encoded by cls [BFO_RS07980].
- 2 Diisohexadecanoylphosphatidylglycerol ⇌ Glycerol + Isohexadecanoylcardiolipin (B. subtilis) in the cytosol. isohexadecanoyl-cardiolipin synthase, encoded by cls [BFO_RS07980].
- 2 Diisopentadecanoylphosphatidylglycerol ⇌ Glycerol + Isopentadecanoylcardiolipin (B. subtilis) in the cytosol. isopentadecanoyl-cardiolipin synthase, encoded by cls [BFO_RS07980].
- 2 Phosphatidylglycerol dihexadecanoyl ⇌ Glycerol + Palmitoylcardiolipin (B. subtilis) in the cytosol. palmitoyl-cardiolipin synthase, encoded by cls [BFO_RS07980].
- 2 Diisotetradecanoylphosphatidylglycerol ⇌ Glycerol + Isotetradecanoylcardiolipin (B. subtilis) in the cytosol. isotetradecanoyl-cardiolipin synthase, encoded by cls [BFO_RS07980].
- 2 Dianteisopentadecanoylphosphatidylglycerol ⇌ Glycerol + Anteisopentadecanoylcardiolipin (B. subtilis) in the cytosol. anteisopentadecanoyl-cardiolipin synthase, encoded by cls [BFO_RS07980].
- Glycerol-3-phosphate + fa12coa → CoA + 1-anteisoheptadecanoyl-sn-glycerol 3-phosphate in the cytosol. anteisoheptadecanoyl-glycerol-3-phosphate O-acyltransferase (EC 2.3.1.15), no gene assigned.
- CoA + 2 H+ + 12-methyl-tetra-decanoyl-ACP ⇌ fa4coa + ACP in the cytosol. 12-methyl-tetra-decanoyl-ACP:[acyl-carrier-protein] transferase (EC 2.3.1.0), encoded by fabD [BFO_RS13805].
- fa4coa + 1-anteisopentadecanoyl-sn-glycerol 3-phosphate → CoA + H+ + 1,2-dianteisopentadecanoyl-sn-glycerol 3-phosphate in the cytosol. anteisopentadecanoyl-1-acylglycerol-3-phosphate O-acyltransferase (EC 2.3.1.51), encoded by BFO_RS00035.
- CTP + 1,2-dianteisopentadecanoyl-sn-glycerol 3-phosphate ⇌ PPi + H+ + CDP-1,2-dianteisopentadecanoylglycerol in the cytosol. anteisopentadecanoyl-phosphatidate cytidylyltransferase (EC 2.7.7.41), encoded by BFO_RS10280.
- L-Serine + CDP-1,2-dianteisopentadecanoylglycerol → CMP + 2 H+ + Dianteisopentadecanoylphosphatidylserine in the cytosol. anteisopentadecanoyl-CDPdiacylglycerol-serine O-phosphatidyltransferase (EC 2.7.8.8), encoded by BFO_RS08290.
- 2 H+ + Dianteisopentadecanoylphosphatidylserine ⇌ CO2 + Dianteisopentadecanoylphosphatidylethanolamine in the cytosol. anteisopentadecanoyl-phosphatidylserine decarboxylase (EC 4.1.1.65), encoded by BFO_RS08285.
- ATP + 1,2-Dianteisopentadecanoyl-sn-glycerol ⇌ ADP + 1,2-dianteisopentadecanoyl-sn-glycerol 3-phosphate in the cytosol. anteisopentadecanoyl-Diacylglycerol kinase (EC 2.7.1.107), encoded by BFO_RS09910.
- CoA + 2 H+ + 12-methyl-tridecanoyl-ACP ⇌ fa1coa + ACP in the cytosol. 12-methyl-tridecanoyl-ACP:[acyl-carrier-protein] transferase (EC 2.3.1.0), encoded by fabD [BFO_RS13805].
- fa1coa + 1-isotetradecanoyl-sn-glycerol 3-phosphate → CoA + H+ + 1,2-diisotetradecanoyl-sn-glycerol 3-phosphate in the cytosol. isotetradecanoyl-1-acylglycerol-3-phosphate O-acyltransferase (EC 2.3.1.51), encoded by BFO_RS00035.
- CTP + 1,2-diisotetradecanoyl-sn-glycerol 3-phosphate ⇌ PPi + H+ + CDP-1,2-diisotetradecanoylglycerol in the cytosol. isotetradecanoyl-phosphatidate cytidylyltransferase (EC 2.7.7.41), encoded by BFO_RS10280.
- L-Serine + CDP-1,2-diisotetradecanoylglycerol → CMP + 2 H+ + Diisotetradecanoylphosphatidylserine in the cytosol. isotetradecanoyl-CDPdiacylglycerol-serine O-phosphatidyltransferase (EC 2.7.8.8), encoded by BFO_RS08290.
- 2 H+ + Diisotetradecanoylphosphatidylserine ⇌ CO2 + Diisotetradecanoylphosphatidylethanolamine in the cytosol. isotetradecanoyl-phosphatidylserine decarboxylase (EC 4.1.1.65), encoded by BFO_RS08285.
- ATP + 1,2-Diisotetradecanoyl-sn-glycerol ⇌ ADP + 1,2-diisotetradecanoyl-sn-glycerol 3-phosphate in the cytosol. isotetradecanoyl-Diacylglycerol kinase (EC 2.7.1.107), encoded by BFO_RS09910.
- CoA + 2 H+ + 15-methyl-hexa-decanoyl-ACP ⇌ fa11coa + ACP in the cytosol. 15-methyl-hexa-decanoyl-ACP:[acyl-carrier-protein] transferase (EC 2.3.1.0), encoded by fabD [BFO_RS13805].
- fa11coa + 1-isoheptadecanoyl-sn-glycerol 3-phosphate → CoA + H+ + 1,2-diisoheptadecanoyl-sn-glycerol 3-phosphate in the cytosol. isoheptadecanoyl-1-acylglycerol-3-phosphate O-acyltransferase (EC 2.3.1.51), encoded by BFO_RS00035.
- ATP + 1,2-Diisoheptadecanoyl-sn-glycerol ⇌ ADP + 1,2-diisoheptadecanoyl-sn-glycerol 3-phosphate in the cytosol. isoheptadecanoyl-Diacylglycerol kinase (EC 2.7.1.107), encoded by BFO_RS09910.
- CTP + 1,2-diisoheptadecanoyl-sn-glycerol 3-phosphate ⇌ PPi + H+ + CDP-1,2-diisoheptadecanoylglycerol in the cytosol. isoheptadecanoyl-phosphatidate cytidylyltransferase (EC 2.7.7.41), encoded by BFO_RS10280.
- L-Serine + CDP-1,2-diisoheptadecanoylglycerol → CMP + 2 H+ + Diisoheptadecanoylphosphatidylserine in the cytosol. isoheptadecanoyl-CDPdiacylglycerol-serine O-phosphatidyltransferase (EC 2.7.8.8), encoded by BFO_RS08290.
- 2 H+ + Diisoheptadecanoylphosphatidylserine ⇌ CO2 + Diisoheptadecanoylphosphatidylethanolamine in the cytosol. isoheptadecanoyl-phosphatidylserine decarboxylase (EC 4.1.1.65), encoded by BFO_RS08285.
- Glycerol-3-phosphate + CDP-1,2-diisoheptadecanoylglycerol → CMP + Diisoheptadecanoylphosphatidylglycerophosphate in the cytosol. isoheptadecanoyl-CDPdiacylglycerol:sn-glycerol-3-phosphate 3-phosphatidyltransferase (EC 2.7.8.5), no gene assigned.
- H2O + Diisoheptadecanoylphosphatidylglycerophosphate → Phosphate + H+ + Diisoheptadecanoylphosphatidylglycerol in the cytosol. isoheptadecanoyl-Phosphatidylglycerophosphate phosphohydrolase (EC 3.1.3.27), no gene assigned.
- Glycerol-3-phosphate + fa11coa → CoA + 1-isoheptadecanoyl-sn-glycerol 3-phosphate in the cytosol. isoheptadecanoyl-glycerol-3-phosphate O-acyltransferase (EC 2.3.1.15), no gene assigned.
- Isovaleryl-CoA + ACP ⇌ CoA + H+ + isovaleryl-ACP in the cytosol. 3-methylbutanoyl-CoA:[acyl-carrier-protein] transferase (EC 2.3.1.0), encoded by fabD [BFO_RS13805].
- Malonyl-acyl-carrierprotein- + isovaleryl-ACP → CO2 + ACP + 5-methyl-3-oxo-hexanoyl-ACP in the cytosol. 3-methylbutanoyl-ACP:malonyl-[acyl-carrier-protein] C-acyltransferase (decarboxylating) (EC 2.3.1.0), encoded by BFO_RS04940 and BFO_RS09485 and BFO_RS04680 and fabF [BFO_RS04780] and BFO_RS05685 and BFO_RS02175.
- NADPH + H+ + 5-methyl-3-oxo-hexanoyl-ACP ⇌ NADP + 5-methyl-3-hydroxy-hexanoyl-ACP in the cytosol. 5-methyl-3-oxo-hexanoyl-ACP:NADP+ oxidoreductase (EC 1.1.1.0), encoded by fabG [BFO_RS09480] and fabG [BFO_RS05655].
- 5-methyl-3-hydroxy-hexanoyl-ACP → H2O + 5-methyl-trans-hex-2-enoyl-ACP in the cytosol. 5-methyl-3-hydroxy-hexanoyl-ACP hydro-lyase (EC 4.2.1.0), no gene assigned.
- NADH + H+ + 5-methyl-trans-hex-2-enoyl-ACP → NAD + 5-methyl-hexanoyl-ACP in the cytosol. 5-methyl-trans-hex-2-enoyl-ACP:NAD+ oxidoreductase (A-specific) (EC 1.3.1.0), encoded by BFO_RS07765.
- Malonyl-acyl-carrierprotein- + 5-methyl-hexanoyl-ACP → CO2 + ACP + 7-methyl-3-oxo-octanoyl-ACP in the cytosol. 5-methyl-hexanoyl-ACP:malonyl-[acyl-carrier-protein] C-acyltransferase (decarboxylating) (EC 2.3.1.0), encoded by BFO_RS04940 and BFO_RS09485 and BFO_RS04680 and fabF [BFO_RS04780] and BFO_RS05685 and BFO_RS02175.
- NADPH + H+ + 7-methyl-3-oxo-octanoyl-ACP ⇌ NADP + 7-methyl-3-hydroxy-octanoyl-ACP in the cytosol. 7-methyl-3-oxo-octanoyl-ACP:NADP+ oxidoreductase (EC 1.1.1.0), encoded by fabG [BFO_RS09480] and fabG [BFO_RS05655].
- 7-methyl-3-hydroxy-octanoyl-ACP → H2O + 7-methyl-trans-oct-2-enoyl-ACP in the cytosol. 7-methyl-3-hydroxy-octanoyl-ACP hydro-lyase (EC 4.2.1.0), no gene assigned.
- NADH + H+ + 7-methyl-trans-oct-2-enoyl-ACP → NAD + 7-methyl-octanoyl-ACP in the cytosol. 7-methyl-trans-oct-2-enoyl-ACP:NAD+ oxidoreductase (A-specific) (EC 1.3.1.0), encoded by BFO_RS07765.
- Malonyl-acyl-carrierprotein- + 7-methyl-octanoyl-ACP → CO2 + ACP + 9-methyl-3-oxo-decanoyl-ACP in the cytosol. 7-methyl-octanoyl-ACP:malonyl-[acyl-carrier-protein] C-acyltransferase (decarboxylating) (EC 2.3.1.0), encoded by BFO_RS04940 and BFO_RS09485 and BFO_RS04680 and fabF [BFO_RS04780] and BFO_RS05685 and BFO_RS02175.
- NADPH + H+ + 9-methyl-3-oxo-decanoyl-ACP ⇌ NADP + 9-methyl-3-hydroxy-decanoyl-ACP in the cytosol. 9-methyl-3-oxo-decanoyl-ACP:NADP+ oxidoreductase (EC 1.1.1.0), encoded by fabG [BFO_RS09480] and fabG [BFO_RS05655].
- 9-methyl-3-hydroxy-decanoyl-ACP → H2O + 9-methyl-trans-dec-2-enoyl-ACP in the cytosol. 9-methyl-3-hydroxy-decanoyl-ACP hydro-lyase (EC 4.2.1.0), no gene assigned.
- NADH + H+ + 9-methyl-trans-dec-2-enoyl-ACP → NAD + 9-methyl-decanoyl-ACP in the cytosol. 9-methyl-trans-dec-2-enoyl-ACP:NAD+ oxidoreductase (A-specific) (EC 1.3.1.0), encoded by BFO_RS07765.
- Malonyl-acyl-carrierprotein- + 9-methyl-decanoyl-ACP → CO2 + ACP + 11-methyl-3-oxo-dodecanoyl-ACP in the cytosol. 9-methyl-decanoyl-ACP:malonyl-[acyl-carrier-protein] C-acyltransferase (decarboxylating) (EC 2.3.1.0), encoded by BFO_RS04940 and BFO_RS09485 and BFO_RS04680 and fabF [BFO_RS04780] and BFO_RS05685 and BFO_RS02175.
- NADPH + H+ + 11-methyl-3-oxo-dodecanoyl-ACP ⇌ NADP + 11-methyl-3-hydroxy-dodecanoyl-ACP in the cytosol. 11-methyl-3-oxo-dodecanoyl-ACP:NADP+ oxidoreductase (EC 1.1.1.0), encoded by fabG [BFO_RS09480] and fabG [BFO_RS05655].
- 11-methyl-3-hydroxy-dodecanoyl-ACP → H2O + 11-methyl-trans-dodec-2-enoyl-ACP in the cytosol. 11-methyl-3-hydroxy-dodecanoyl-ACP hydro-lyase (EC 4.2.1.0), no gene assigned.
- NADH + H+ + 11-methyl-trans-dodec-2-enoyl-ACP → NAD + 11-methyl-dodecanoyl-ACP in the cytosol. 11-methyl-trans-dodec-2-enoyl-ACP:NAD+ oxidoreductase (A-specific) (EC 1.3.1.0), encoded by BFO_RS07765.
- Malonyl-acyl-carrierprotein- + 11-methyl-dodecanoyl-ACP → CO2 + ACP + 13-methyl-3-oxo-tetra-decanoyl-ACP in the cytosol. 11-methyl-dodecanoyl-ACP:malonyl-[acyl-carrier-protein] C-acyltransferase (decarboxylating) (EC 2.3.1.0), encoded by BFO_RS04940 and BFO_RS09485 and BFO_RS04680 and fabF [BFO_RS04780] and BFO_RS05685 and BFO_RS02175.
- NADPH + H+ + 13-methyl-3-oxo-tetra-decanoyl-ACP ⇌ NADP + 13-methyl-3-hydroxy-tetra-decanoyl-ACP in the cytosol. 13-methyl-3-oxo-tetra-decanoyl-ACP:NADP+ oxidoreductase (EC 1.1.1.0), encoded by fabG [BFO_RS09480] and fabG [BFO_RS05655].
- 13-methyl-3-hydroxy-tetra-decanoyl-ACP → H2O + 13-methyl-trans-tetra-dec-2-enoyl-ACP in the cytosol. 13-methyl-3-hydroxy-tetra-decanoyl-ACP hydro-lyase (EC 4.2.1.0), no gene assigned.
- NADH + H+ + 13-methyl-trans-tetra-dec-2-enoyl-ACP → NAD + 13-methyl-tetra-decanoyl-ACP in the cytosol. 13-methyl-trans-tetra-dec-2-enoyl-ACP:NAD+ oxidoreductase (A-specific) (EC 1.3.1.0), encoded by BFO_RS07765.
- Malonyl-acyl-carrierprotein- + 13-methyl-tetra-decanoyl-ACP → CO2 + ACP + 15-methyl-3-oxo-hexa-decanoyl-ACP in the cytosol. 13-methyl-tetra-decanoyl-ACP:malonyl-[acyl-carrier-protein] C-acyltransferase (decarboxylating) (EC 2.3.1.0), encoded by BFO_RS04940 and BFO_RS09485 and BFO_RS04680 and fabF [BFO_RS04780] and BFO_RS05685 and BFO_RS02175.
- NADPH + H+ + 15-methyl-3-oxo-hexa-decanoyl-ACP ⇌ NADP + 15-methyl-3-hydroxy-hexa-decanoyl-ACP in the cytosol. 15-methyl-3-oxo-hexa-decanoyl-ACP:NADP+ oxidoreductase (EC 1.1.1.0), encoded by fabG [BFO_RS09480] and fabG [BFO_RS05655].
- 15-methyl-3-hydroxy-hexa-decanoyl-ACP → H2O + 15-methyl-trans-hexa-dec-2-enoyl-ACP in the cytosol. 15-methyl-3-hydroxy-hexa-decanoyl-ACP hydro-lyase (EC 4.2.1.0), no gene assigned.
- NADH + H+ + 15-methyl-trans-hexa-dec-2-enoyl-ACP → NAD + 15-methyl-hexa-decanoyl-ACP in the cytosol. 15-methyl-trans-hexa-dec-2-enoyl-ACP:NAD+ oxidoreductase (A-specific) (EC 1.3.1.0), encoded by BFO_RS07765.
- NADPH + H+ + 4-methyl-3-oxo-pentanoyl-ACP ⇌ NADP + 4-methyl-3-hydroxy-pentanoyl-ACP in the cytosol. 4-methyl-3-oxo-pentanoyl-ACP:NADP+ oxidoreductase (EC 1.1.1.0), encoded by fabG [BFO_RS09480] and fabG [BFO_RS05655].
- NADPH + H+ + 4-methyl-3-oxo-hexanoyl-ACP ⇌ NADP + 4-methyl-3-hydroxy-hexanoyl-ACP in the cytosol. 4-methyl-3-oxo-hexanoyl-ACP:NADP+ oxidoreductase (EC 1.1.1.0), encoded by fabG [BFO_RS09480] and fabG [BFO_RS05655].